AGORA2 Helicobacter pylori Hp P 8b: Heme synthesis
Organism: Helicobacter pylori Hp P 8b
8 reactions and 8 genes.
Reactions are grouped by the subsystem they have in other AGORA2 strains.

reaction | equation | compartment | EC | gene rule | PMID
FCLTc: Ferrochelatase, Cytosol | Fe2+ + Protoporphyrin -> 2 H+ + Protoheme | cytoplasm | - | AYS22_RS05475 | -
G1SAT: glutamate-1-semialdehyde aminotransferase | L-Glutamate 1-semialdehyde <-> 5-Amino-4-oxopentanoate | cytoplasm | 5.4.3.8 | AYS22_RS01915 | -
PPBNGS: Porphobilinogen Synthase | 2 5-Amino-4-oxopentanoate -> 2 H2O + H+ + Porphobilinogen | cytoplasm | 4.2.1.24 | AYS22_RS01195 | -
HMBS: Hydroxymethylbilane Synthase | H2O + 4 Porphobilinogen -> Hydroxymethylbilane + 4 Ammonium | cytoplasm | 2.5.1.61, 4.3.1.8 | AYS22_RS01570 | -
UPP3S: Uroporphyrinogen-Iii Synthase | Hydroxymethylbilane -> H2O + Uroporphyrinogen III | cytoplasm | 4.2.1.75 | AYS22_RS06260 or WP_025445636.1 | -
UPPDC1: Uroporphyrinogen Decarboxylase (Uroporphyrinogen Iii) | 4 H+ + Uroporphyrinogen III -> 4 CO2 + Coproporphyrinogen III | cytoplasm | 4.1.1.37 | AYS22_RS03140 | -
CPPPGO: Coproporphyrinogen Oxidase (O2 Required) | Coproporphyrinogen III + 2 H+ + O2 -> 2 CO2 + 2 H2O + Protoporphyrinogen IX | cytoplasm | 1.3.3.3 | AYS22_RS06270 | -
UPPDC2b: uroporphyrinogen decarboxylase (uroporphyrinogen I) | UroporphyrinogenI + 4 H+ -> 4 CO2 + Coproporphyrinogen I | cytoplasm | 4.1.1.37 | AYS22_RS03140 | -